One subsystem of Escherichia coli W3110 (ModelSEED/ProjectNotebooks), a genome-scale metabolic model of Escherichia coli str. K-12 substr. W3110: 6 reactions and 9 genes.
The model file names no subsystems; reactions are grouped by the subsystem or pathway that their identifiers have in BiGG, VMH, KEGG or MetaCyc, so a group may be only a fragment of its pathway.

reaction | equation | compartment | EC | gene rule | PMID
sn-Glycero-3-phosphoethanolamine glycerophosphohydrolase | H2O + Glycerophosphoethanolamine ⇌ Glycerol-3-phosphate + Aminoethanol | cytosol | 3.1.4.2, 3.1.4.46 | peg_2172 or peg_3679 | -
sn-Glycero-3-phosphocholine glycerophosphohydrolase | H2O + Glycerophosphocholine ⇌ Glycerol-3-phosphate + Choline | cytosol | 3.1.4.2, 3.1.4.46 | peg_2172 or peg_3679 | -
sn-Glycerol-3-phosphate:NADP+ 2-oxidoreductase | NADP + Glycerol-3-phosphate ⇌ NADPH + H+ + Glycerone-phosphate | cytosol | 1.1.1.94 | peg_3519 | -
sn-Glycerol-3-phosphate:NAD+ 2-oxidoreductase | NAD + Glycerol-3-phosphate ⇌ NADH + H+ + Glycerone-phosphate | cytosol | 1.1.1.8, 1.1.1.94 | peg_3519 | -
sn-Glycerol-3-phosphate:(acceptor) 2-oxidoreductase | Glycerol-3-phosphate + FAD ⇌ FADH2 + Glycerone-phosphate | cytosol | 1.1.5.3, 1.1.99.5 | peg_2176 or peg_2175 or peg_2174 or peg_3701 | -
Ethanolamine ammonia-lyase | Aminoethanol → Acetaldehyde + NH3 | cytosol | 4.3.1.7 | peg_2371 and peg_2370 | -

Subsystem: Glycerophospholipid metabolism